cerevisiaeMod3 (notblank/Sacaromises-B-and-C): Starch and sucrose metabolism
Organism: Saccharomyces cerevisiae S288C
3 reactions and 10 genes.
The model file names no subsystems; reactions are grouped by the subsystem or pathway that their identifiers have in BiGG, VMH, KEGG or MetaCyc, so a group may be only a fragment of its pathway.

1. Endo 1 3 beta glucan glucohydrase (13BGH)
   1 3 beta D Glucan + H2O => D-Glucose  (cytosol)
   Genes: BGL2

2. Exo 1 3 beta glucan glucohydrase (13BGHe)
   1 3 beta D Glucan + H2O => D-Glucose  (extracellular space)
   Genes: SPR1 or EXG2 or EXG1

3. Alpha glucosidase (MALT), EC 3.2.1.20
   H2O + Maltose => 2 D-Glucose  (cytosol)
   Genes: MAL32 or MAL12 or IMA4 or IMA1 or IMA3 or IMA5

Genes: BGL2, SPR1, EXG2, EXG1, MAL32, MAL12, IMA4, IMA1, IMA3, IMA5